Biosynthesis of cofactors - Streptococcus thermophilus CNRZ1066
KEGG pathway stc01240
Organism: Streptococcus thermophilus CNRZ1066 (Prokaryotes > Bacteria > Bacilli > Streptococcus)
Derived from the reference map by orthology, which does not show that the pathway is active here.
Class: Pathway map

Pyrimidine ribonucleotide biosynthesis, UMP => UDP/UTP,CDP/CTP (module M00052, complete in this genome)
1. UMP <=> UDP. ATP + UMP <=> ADP + UDP (R00158, EC 2.7.4.22). Catalysed by uridylate kinase: pyrH (str0438).
2. UDP <=> UTP. ATP + UDP <=> ADP + UTP (R00156, EC 2.7.4.6). Catalysed by nucleoside-diphosphate kinase: ndk (str0906).
3. UTP => CTP. ATP + UTP + Ammonia <=> ADP + Orthophosphate + CTP (R00571, EC 6.3.4.2). Catalysed by CTP synthase: pyrG (str0134). Alternatively: ATP + UTP + L-Glutamine + H2O <=> ADP + Orthophosphate + CTP + L-Glutamate (R00573, EC 6.3.4.2). Catalysed by CTP synthase: pyrG.
4. CTP <=> CDP. ATP + CDP <=> ADP + CTP (R00570, EC 2.7.4.6). Catalysed by nucleoside-diphosphate kinase: ndk.

Coenzyme A biosynthesis, pantothenate => CoA (module M00120, complete in this genome)
1. Pantothenate => D-4'-Phosphopantothenate. ATP + Pantothenate <=> ADP + D-4'-Phosphopantothenate (R03018, EC 2.7.1.33). Catalysed by type I pantothenate kinase: coaA (str0799).
2. D-4'-Phosphopantothenate => (R)-4'-Phosphopantothenoyl-L-cysteine. CTP + D-4'-Phosphopantothenate + L-Cysteine <=> CMP + Diphosphate + (R)-4'-Phosphopantothenoyl-L-cysteine (R04231, EC 6.3.2.5). Catalysed by phosphopantothenate---cysteine ligase (CTP): dfp2 (str0790).
3. (R)-4'-Phosphopantothenoyl-L-cysteine => Pantetheine 4'-phosphate. (R)-4'-Phosphopantothenoyl-L-cysteine <=> Pantetheine 4'-phosphate + CO2 (R03269, EC 4.1.1.36). Catalysed by phosphopantothenoylcysteine decarboxylase: dfp1 (str0789).
4. Pantetheine 4'-phosphate => Dephospho-CoA. ATP + Pantetheine 4'-phosphate <=> Diphosphate + Dephospho-CoA (R03035, EC 2.7.7.3). Catalysed by pantetheine-phosphate adenylyltransferase: kdtB (str1648).
5. Dephospho-CoA => CoA. ATP + Dephospho-CoA <=> ADP + CoA (R00130, EC 2.7.1.24). Catalysed by dephospho-CoA kinase: coaE (str0621).

Adenine ribonucleotide biosynthesis, IMP => ADP,ATP (module M00049, complete in this genome)
1. IMP => N6-(1,2-Dicarboxyethyl)-AMP. GTP + IMP + L-Aspartate <=> GDP + Orthophosphate + N6-(1,2-Dicarboxyethyl)-AMP (R01135, EC 6.3.4.4). Catalysed by adenylosuccinate synthase: purA (str1940).
2. N6-(1,2-Dicarboxyethyl)-AMP => AMP. N6-(1,2-Dicarboxyethyl)-AMP <=> Fumarate + AMP (R01083, EC 4.3.2.2). Catalysed by adenylosuccinate lyase: purB1 (str0045), purB2 (str1345).
3. AMP => ADP. ATP + AMP <=> 2 ADP (R00127, EC 2.7.4.3). Catalysed by adenylate kinase: adk (str1913).
4. ADP => ATP. ATP + NDP <=> ADP + Nucleoside triphosphate (R00331, EC 2.7.4.6). Catalysed by nucleoside-diphosphate kinase: ndk.

C1-unit interconversion, prokaryotes (module M00140, complete in this genome)
1. Tetrahydrofolate => 5,10-Methylenetetrahydrofolate. 5,10-Methylenetetrahydrofolate + Glycine + H2O <=> Tetrahydrofolate + L-Serine (R00945, EC 2.1.2.1). Catalysed by glycine hydroxymethyltransferase: glyA (str0755).
2. 5,10-Methylenetetrahydrofolate <=> 5,10-Methenyltetrahydrofolate. 5,10-Methylenetetrahydrofolate + NADP+ <=> 5,10-Methenyltetrahydrofolate + NADPH (R01220, EC 1.5.1.5). Catalysed by methylenetetrahydrofolate dehydrogenase (NADP+) / methenyltetrahydrofolate cyclohydrolase: folD (str0611).
3. 5,10-Methenyltetrahydrofolate <=> 10-Formyltetrahydrofolate. 5,10-Methenyltetrahydrofolate + H2O <=> 10-Formyltetrahydrofolate + H+ (R01655, EC 3.5.4.9). Catalysed by methylenetetrahydrofolate dehydrogenase (NADP+) / methenyltetrahydrofolate cyclohydrolase: folD.
4. 10-Formyltetrahydrofolate => Tetrahydrofolate. Tetrahydrofolate + Formate + ATP <=> ADP + Orthophosphate + 10-Formyltetrahydrofolate (R00943, EC 6.3.4.3). Catalysed by formate--tetrahydrofolate ligase: fhs (str0791).

De novo pyrimidine biosynthesis, glutamine (+ PRPP) => UMP (module M00051, partly present)
1. L-Glutamine => Carbamoyl phosphate. 2 ATP + L-Glutamine + HCO3- + H2O <=> 2 ADP + Orthophosphate + L-Glutamate + Carbamoyl phosphate (R00575, EC 6.3.5.5). Catalysed by carbamoyl-phosphate synthase large subunit: carB (str0527); carbamoyl-phosphate synthase small subunit: carA (str0526).
2. Carbamoyl phosphate => N-Carbamoyl-L-aspartate. Carbamoyl phosphate + L-Aspartate <=> Orthophosphate + N-Carbamoyl-L-aspartate (R01397, EC 2.1.3.2). Catalysed by aspartate carbamoyltransferase catalytic subunit: pyrB (str0525).
3. N-Carbamoyl-L-aspartate => (S)-Dihydroorotate. (S)-Dihydroorotate + H2O <=> N-Carbamoyl-L-aspartate (R01993, EC 3.5.2.3). Catalysed by dihydroorotase: pyrC (str1054).
4. (S)-Dihydroorotate => Orotate. (S)-Dihydroorotate + Fumarate <=> Orotate + Succinate (R01867, EC 1.3.98.1). Catalysed by dihydroorotate dehydrogenase (fumarate): pyrDa (str1207). Alternatively: (S)-Dihydroorotate + NAD+ <=> Orotate + H+ + NADH (R01869, EC 1.3.1.14). Catalysed by dihydroorotate dehydrogenase electron transfer subunit: pyrK (str0954); dihydroorotate dehydrogenase (NAD+) catalytic subunit: pyrDb (str0955).
5. Orotate + 5-Phospho-alpha-D-ribose 1-diphosphate => Orotidine 5'-phosphate. Orotidine 5'-phosphate + Diphosphate <=> Orotate + 5-Phospho-alpha-D-ribose 1-diphosphate (R01870, EC 2.4.2.10). Catalysed by orotate phosphoribosyltransferase: pyrE (str0968).
6. Orotidine 5'-phosphate => UMP. Orotidine 5'-phosphate <=> UMP + CO2 (R00965, EC 4.1.1.23). Catalysed by orotidine-5'-phosphate decarboxylase: pyrF (str0967).

Pimeloyl-ACP biosynthesis, BioC-BioH pathway, malonyl-ACP => pimeloyl-ACP (module M00572, partly present)
1. Malonyl-[acyl-carrier protein] => Malonyl-[acp] methyl ester. Reaction R09543. No gene is listed for this step.
2. Malonyl-[acp] methyl ester => 3-Ketoglutaryl-[acp] methyl ester. Malonyl-[acp] methyl ester + Malonyl-[acyl-carrier protein] <=> 3-Ketoglutaryl-[acp] methyl ester + CO2 + Acyl-carrier protein (R10115, EC 2.3.1.179). Catalysed by 3-oxoacyl-[acyl-carrier-protein] synthase II: fabF (str0388).
3. 3-Ketoglutaryl-[acp] methyl ester => 3-Hydroxyglutaryl-[acp] methyl ester. 3-Ketoglutaryl-[acp] methyl ester + NADPH + H+ <=> 3-Hydroxyglutaryl-[acp] methyl ester + NADP+ (R10116, EC 1.1.1.100). Catalysed by 3-oxoacyl-[acyl-carrier protein] reductase: fabG (str0387).
4. 3-Hydroxyglutaryl-[acp] methyl ester => Enoylglutaryl-[acp] methyl ester. 3-Hydroxyglutaryl-[acp] methyl ester <=> Enoylglutaryl-[acp] methyl ester + H2O (R10117, EC 4.2.1.59). Catalysed by 3-hydroxyacyl-[acyl-carrier-protein] dehydratase: fabZ (str0390).
5. Enoylglutaryl-[acp] methyl ester => Glutaryl-[acp] methyl ester. Reaction R10118. No gene is listed for this step.
6. Glutaryl-[acp] methyl ester => 3-Ketopimeloyl-[acp] methyl ester. Glutaryl-[acp] methyl ester + Malonyl-[acyl-carrier protein] <=> 3-Ketopimeloyl-[acp] methyl ester + CO2 + Acyl-carrier protein (R10119, EC 2.3.1.179). Catalysed by 3-oxoacyl-[acyl-carrier-protein] synthase II: fabF.
7. 3-Ketopimeloyl-[acp] methyl ester => 3-Hydroxypimeloyl-[acp] methyl ester. 3-Ketopimeloyl-[acp] methyl ester + NADPH + H+ <=> 3-Hydroxypimeloyl-[acp] methyl ester + NADP+ (R10120, EC 1.1.1.100). Catalysed by 3-oxoacyl-[acyl-carrier protein] reductase: fabG.
8. 3-Hydroxypimeloyl-[acp] methyl ester => Enoylpimeloyl-[acp] methyl ester. 3-Hydroxypimeloyl-[acp] methyl ester <=> Enoylpimeloyl-[acp] methyl ester + H2O (R10121, EC 4.2.1.59). Catalysed by 3-hydroxyacyl-[acyl-carrier-protein] dehydratase: fabZ.
9. Enoylpimeloyl-[acp] methyl ester => Pimeloyl-[acyl-carrier protein] methyl ester. Reaction R10122. No gene is listed for this step.
10. Pimeloyl-[acyl-carrier protein] methyl ester => Pimeloyl-[acyl-carrier protein]. Reaction R09725. No gene is listed for this step.

Glutathione biosynthesis, glutamate => glutathione (module M00118, partly present)
1. L-Glutamate => gamma-L-Glutamyl-L-cysteine. ATP + L-Glutamate + L-Cysteine <=> ADP + Orthophosphate + gamma-L-Glutamyl-L-cysteine (R00894, EC 6.3.2.2). Catalysed by glutamate---cysteine ligase: str1413.
2. gamma-L-Glutamyl-L-cysteine => Glutathione. ATP + gamma-L-Glutamyl-L-cysteine + Glycine <=> ADP + Orthophosphate + Glutathione (R00497, EC 6.3.2.3). Catalysed by glutamate---cysteine ligase / glutathione synthase: str1413.

Further reactions
- L-Glutamate => L-Glutamyl-tRNA(Glu). tRNA(Glu) + L-Glutamate + ATP <=> L-Glutamyl-tRNA(Glu) + Diphosphate + AMP (R05578, EC 6.1.1.24). Catalysed by nondiscriminating glutamyl-tRNA synthetase: gltX (str1814).
- Protoporphyrin => Heme. Protoporphyrin + Fe2+ <=> Heme + 2 H+ (R00310, EC 4.98.1.1). Catalysed by protoporphyrin/coproporphyrin ferrochelatase: str0934, str0935.
- 5-Amino-6-(5'-phospho-D-ribitylamino)uracil => 5-Amino-6-(1-D-ribitylamino)uracil. 5-Amino-6-(5'-phospho-D-ribitylamino)uracil + H2O <=> 5-Amino-6-(1-D-ribitylamino)uracil + Orthophosphate (R07280, EC 3.1.3.104). Catalysed by 5-amino-6-(5-phospho-D-ribitylamino)uracil phosphatase: str0335.
- Riboflavin => FMN. ATP + Riboflavin <=> ADP + FMN (R00549, EC 2.7.1.26). Catalysed by riboflavin kinase / FMN adenylyltransferase: ribC (str0996).
- FMN => FAD. ATP + FMN <=> Diphosphate + FAD (R00161, EC 2.7.7.2). Catalysed by riboflavin kinase / FMN adenylyltransferase: ribC.
- Adenylyl-[sulfur-carrier protein] => Thiocarboxy-[sulfur-carrier protein]. [Enzyme]-S-sulfanylcysteine + Adenylyl-[sulfur-carrier protein] + Reduced acceptor <=> AMP + Thiocarboxy-[sulfur-carrier protein] + [Enzyme]-cysteine + Acceptor (R07461, EC 2.8.1.4). Catalysed by tRNA uracil 4-sulfurtransferase: thiI (str0412).
- Coproporphyrin III => Fe-coproporphyrin III. Fe-coproporphyrin III + 2 H+ <=> Coproporphyrin III + Fe2+ (R11329, EC 4.99.1.9). Catalysed by protoporphyrin/coproporphyrin ferrochelatase: str0934, str0935.
- Nicotinate D-ribonucleotide => Deamino-NAD+. ATP + Nicotinate D-ribonucleotide <=> Diphosphate + Deamino-NAD+ (R03005, EC 2.7.7.18). Catalysed by nicotinate-nucleotide adenylyltransferase: str1619.
- Deamino-NAD+ => NAD+. ATP + Deamino-NAD+ + Ammonia <=> AMP + Diphosphate + NAD+ (R00189, EC 6.3.1.5). Catalysed by NAD+ synthase: nadE (str0227).
- D-Fructose 6-phosphate => D-Mannose 6-phosphate. D-Mannose 6-phosphate <=> D-Fructose 6-phosphate (R00772, EC 5.3.1.8). Catalysed by mannose-6-phosphate isomerase: str1358, str1359, pmi1 (str1732).
- 7,8-Dihydroneopterin => 6-(Hydroxymethyl)-7,8-dihydropterin. 7,8-Dihydroneopterin <=> Glycolaldehyde + 6-(Hydroxymethyl)-7,8-dihydropterin (R03504, EC 4.1.2.25). Catalysed by 7,8-dihydroneopterin aldolase/epimerase/oxygenase: folQ (str1541).
- 6-(Hydroxymethyl)-7,8-dihydropterin => Dihydropteroate. 6-(Hydroxymethyl)-7,8-dihydropterin + 4-Aminobenzoate <=> Dihydropteroate + H2O (R03066, EC 2.5.1.15). Catalysed by dihydropteroate synthase: folP (str1543).
- 6-Hydroxymethyl-7,8-dihydropterin diphosphate => Dihydropteroate. 6-Hydroxymethyl-7,8-dihydropterin diphosphate + 4-Aminobenzoate <=> Diphosphate + Dihydropteroate (R03067, EC 2.5.1.15). Catalysed by dihydropteroate synthase: folP.
- Dihydropteroate => Dihydrofolate. ATP + Dihydropteroate + L-Glutamate <=> ADP + Orthophosphate + Dihydrofolate (R02237, EC 6.3.2.12, 6.3.2.17). Catalysed by dihydrofolate synthase / folylpolyglutamate synthase: folC1 (str0409), folC2 (str1546).
- Dihydrofolate <=> Tetrahydrofolate. Tetrahydrofolate + NAD+ <=> Dihydrofolate + NADH + H+ (R00936, EC 1.5.1.3). Catalysed by dihydrofolate reductase: folA (str0579).
- Dihydrofolate <=> Tetrahydrofolate. Tetrahydrofolate + NADP+ <=> Dihydrofolate + NADPH + H+ (R00939, EC 1.5.1.3). Catalysed by dihydrofolate reductase: folA.
- D-Glucose 1-phosphate => UDP-glucose. UTP + D-Glucose 1-phosphate <=> Diphosphate + UDP-glucose (R00289, EC 2.7.7.9). Catalysed by UTP--glucose-1-phosphate uridylyltransferase: galU (str1833).
- 2-Oxo-3-hydroxy-4-phosphobutanoate <=> O-Phospho-4-hydroxy-L-threonine. O-Phospho-4-hydroxy-L-threonine + 2-Oxoglutarate <=> 2-Oxo-3-hydroxy-4-phosphobutanoate + L-Glutamate (R05085, EC 2.6.1.52). Catalysed by phosphoserine aminotransferase: serC (str1529).
- 2-Dehydropantoate => (R)-Pantoate. (R)-Pantoate + NADP+ <=> 2-Dehydropantoate + NADPH + H+ (R02472, EC 1.1.1.169). Catalysed by 2-dehydropantoate 2-reductase: panE (str0092).
- Thiamine => Thiamin diphosphate. ATP + Thiamine <=> AMP + Thiamin diphosphate (R00619, EC 2.7.6.2). Catalysed by thiamine pyrophosphokinase: str1796.
- L-Valine <=> 3-Methyl-2-oxobutanoic acid. L-Valine + 2-Oxoglutarate <=> 3-Methyl-2-oxobutanoic acid + L-Glutamate (R01214, EC 2.6.1.42). Catalysed by branched-chain amino acid aminotransferase: bcaT (str0590).
- Chorismate => 4-Amino-4-deoxychorismate. Chorismate + L-Glutamine <=> 4-Amino-4-deoxychorismate + L-Glutamate (R01716, EC 2.6.1.85). Catalysed by para-aminobenzoate synthetase / 4-amino-4-deoxychorismate lyase: pabB (str0771).
- 4-Amino-4-deoxychorismate => 4-Aminobenzoate. 4-Amino-4-deoxychorismate <=> 4-Aminobenzoate + Pyruvate (R05553, EC 4.1.3.38). Catalysed by para-aminobenzoate synthetase / 4-amino-4-deoxychorismate lyase: pabB.
- GTP => 7,8-Dihydroneopterin 3'-triphosphate. GTP + H2O <=> 7,8-Dihydroneopterin 3'-triphosphate + Formate (R00424, EC 3.5.4.16). Catalysed by GTP cyclohydrolase IA: folE (str1544).
- 7,8-Dihydroneopterin 3'-triphosphate => 6-Pyruvoyltetrahydropterin. 7,8-Dihydroneopterin 3'-triphosphate <=> 6-Pyruvoyltetrahydropterin + Triphosphate (R04286, EC 4.2.3.12). Catalysed by 6-pyruvoyltetrahydropterin/6-carboxytetrahydropterin synthase: ptpS (str0826).
- NAD+ => NADP+. ATP + NAD+ <=> ADP + NADP+ (R00104, EC 2.7.1.23). Catalysed by NAD+ kinase: ppnK (str1457).
- Dihydrofolate <=> Folate. Dihydrofolate + NAD+ <=> Folate + NADH + H+ (R02235, EC 1.5.1.3). Catalysed by dihydrofolate reductase: folA.
- Folate => Tetrahydrofolate. Tetrahydrofolate + 2 NAD+ <=> Folate + 2 NADH + 2 H+ (R00937, EC 1.5.1.3). Catalysed by dihydrofolate reductase: folA.
- Tetrahydrofolate <=> THF-L-glutamate. ATP + Tetrahydrofolate + L-Glutamate <=> ADP + Orthophosphate + THF-L-glutamate (R00942, EC 6.3.2.17). Catalysed by dihydrofolate synthase / folylpolyglutamate synthase: folC1, folC2.
- Folate => Tetrahydrofolate. Tetrahydrofolate + 2 NADP+ <=> Folate + 2 NADPH + 2 H+ (R00940, EC 1.5.1.3). Catalysed by dihydrofolate reductase: folA.
- Dihydrofolate <=> Folate. Dihydrofolate + NADP+ <=> Folate + NADPH + H+ (R02236, EC 1.5.1.3). Catalysed by dihydrofolate reductase: folA.
- Enzyme N6-(dihydrolipoyl)lysine <=> Enzyme N6-(lipoyl)lysine. Enzyme N6-(dihydrolipoyl)lysine + NAD+ <=> Enzyme N6-(lipoyl)lysine + NADH + H+ (R07618, EC 1.8.1.4). Catalysed by dihydrolipoyl dehydrogenase: acoL (str1048).
- Pyridoxal <=> Pyridoxal phosphate. ATP + Pyridoxal <=> ADP + Pyridoxal phosphate (R00174, EC 2.7.1.35). Catalysed by pyridoxine kinase: thiD (str0123), pdxK (str1284).
- L-Methionine => S-Adenosyl-L-methionine. Orthophosphate + Diphosphate + S-Adenosyl-L-methionine <=> ATP + L-Methionine + H2O (R00177, EC 2.5.1.6). Catalysed by S-adenosylmethionine synthetase: metK (str1172).
- Nicotinate => Nicotinate D-ribonucleotide. Nicotinate D-ribonucleotide + Diphosphate + ADP + Orthophosphate <=> Nicotinate + 5-Phospho-alpha-D-ribose 1-diphosphate + ATP + H2O + H+ (R01724, EC 6.3.4.21). Catalysed by nicotinate phosphoribosyltransferase: pncB (str0226).
- Pyridoxine <=> Pyridoxine phosphate. ATP + Pyridoxine <=> ADP + Pyridoxine phosphate (R01909, EC 2.7.1.35). Catalysed by pyridoxine kinase: thiD, pdxK.
- L-Cysteine => [Enzyme]-S-sulfanylcysteine. [Enzyme]-cysteine + L-Cysteine <=> [Enzyme]-S-sulfanylcysteine + L-Alanine (R07460, EC 2.8.1.7). Catalysed by cysteine desulfurase: nifS2 (str0411), nifS3 (str1461).
- Octanoic acid => [Lipoyl-carrier protein E2]-N6-octanoyl-L-lysine. ATP + Octanoic acid + Lipoyl-carrier protein E2 <=> [Lipoyl-carrier protein E2]-N6-octanoyl-L-lysine + AMP + Diphosphate (R12429, EC 6.3.1.20). Catalysed by lipoate---protein ligase: lplA (str1009).
- 7,8-Dihydrobiopterin => Tetrahydrobiopterin. Tetrahydrobiopterin + NADP+ <=> 7,8-Dihydrobiopterin + NADPH + H+ (R11765, EC 1.5.1.3). Catalysed by dihydrofolate reductase: folA.
- THF-polyglutamate <=> THF-polyglutamate. ATP + THF-polyglutamate(n) + L-Glutamate <=> ADP + Orthophosphate + THF-polyglutamate(n+1) (R04241, EC 6.3.2.17). Catalysed by dihydrofolate synthase / folylpolyglutamate synthase: folC1, folC2.

Other genes on the map
- folK (str1540): hydroxymethylpterin pyrophosphokinase [K00950; EC 2.7.6.3]

Modules complete in this genome
- Adenine ribonucleotide biosynthesis, IMP => ADP,ATP (M00049)
- Pyrimidine ribonucleotide biosynthesis, UMP => UDP/UTP,CDP/CTP (M00052)
- C1-unit interconversion, prokaryotes (M00140)
- Coenzyme A biosynthesis, pantothenate => CoA (M00120)
